One subsystem of filtered-Reactions.tbl (DriesClose/Validation-PaRMMoSaHN), a genome-scale metabolic model of an organism or community that the file does not name: 3 reactions and 1 gene.

1. UDP-N-acetyl-D-glucosamine 2-epimerase, EC 5.1.3.14
   H2O + UDP-N-acetylglucosamine => UDP + N-Acetyl-D-mannosamine  (cytosol)
   Genes: MAHDIM_07225

2. UDP-N-acetyl-D-glucosamine 2-epimerase, EC 5.1.3.14
   UDP-N-acetylglucosamine <=> UDP-N-acetyl-D-mannosamine  (cytosol)
   Genes: MAHDIM_07225

3. N-acetyl-D-mannosamine N-acetylmannosaminohydrolase, EC 5.1.3.14
   H2O + UDP-N-acetyl-D-mannosamine => UDP + N-Acetyl-D-mannosamine  (cytosol)
   Genes: MAHDIM_07225

Subsystem: UDP-N-acetyl-alpha-D-mannosaminouronate biosynthesis